# PRPP Biosynthesis (PW122417)

Organism: Saccharomyces cerevisiae
Category: Metabolic

## Summary
The biosynthesis of phosphoribosyl pyrophosphate begins with a product of the pentose phosphate, D-ribose 5-phosphate interact with a phosphopentomutase resulting in a Ribose 1-phosphate or it can be phosphorylated through an ATP driven ribose-phosphate diphosphokinase resulting in a release of a hydrogen ion, an AMP and a phosphoribosyl pyrophosphate. The latter compound is then involved in the purine nucleotides de novo biosynthesis pathway. Ribose 1-phosphate can interact spontaneously with ATP resulting in a release of hydrogen ion, ADP and a ribose 1,5-biphosphate. The latter compound is then phosphorylated through a ribose 1,5-bisphosphokinase resulting in the release of ADP and phosphoribosyl pyrophosphate. The latter compound is then involved in the purine nucleotides de novo biosynthesis pathway.